Pathway: Lipoic acid metabolism - Bacillus sp. WR11
KEGG pathway bawr00785
Organism: Bacillus sp. WR11 (Prokaryotes > Bacteria > Bacilli > Bacillus)
Projected from a reference pathway through KEGG orthologs, so not all of it need apply to this organism.
Only part of this genome's gene assignments is listed here.
Class: Metabolism > Metabolism of cofactors and vitamins

Glycine cleavage system (module M00621, partly present):
1. Glycine + Lipoylprotein => [Protein]-S8-aminomethyldihydrolipoyllysine + CO2. Reaction R03425.
2. [Protein]-S8-aminomethyldihydrolipoyllysine + Tetrahydrofolate <=> Dihydrolipoylprotein + 5,10-Methylenetetrahydrofolate + Ammonia (R04125, EC 2.1.2.10). Catalysed by glycine cleavage system T protein (aminomethyltransferase): gcvT (D9C22_13080).
3. Dihydrolipoylprotein <=> Lipoylprotein. Dihydrolipoylprotein + NAD+ <=> Lipoylprotein + NADH + H+ (R03815, EC 1.8.1.4). Catalysed by dihydrolipoyl dehydrogenase: lpdA (D9C22_04295), lpdA (D9C22_07850), lpdA (D9C22_12820).
4. From the substrate of step 2: Glycine + Tetrahydrofolate => Ammonia + 5,10-Methylenetetrahydrofolate. Glycine + Tetrahydrofolate + NAD+ <=> 5,10-Methylenetetrahydrofolate + Ammonia + CO2 + NADH + H+ (R01221, EC 1.4.1.27). Catalysed by dihydrolipoyl dehydrogenase: lpdA; glycine cleavage system T protein (aminomethyltransferase): gcvT.

Lipoic acid biosynthesis, plants and bacteria, octanoyl-ACP => dihydrolipoyl-E2/H (module M00881, partly present):
1. Octanoyl-[acp] => [Lipoyl-carrier protein E2]-N6-octanoyl-L-lysine. Reaction R12427.
2. [Lipoyl-carrier protein E2]-N6-octanoyl-L-lysine => Enzyme N6-(dihydrolipoyl)lysine. [Lipoyl-carrier protein E2]-N6-octanoyl-L-lysine + [Fe-S] cluster scaffold protein carrying a [4Fe-4S]2+ cluster + 2 S-Adenosyl-L-methionine + 2 Reduced [2Fe-2S] ferredoxin + 8 H+ <=> Enzyme N6-(dihydrolipoyl)lysine + [Fe-S] cluster scaffold protein + 2 Hydrogen sulfide + 4 Fe2+ + 2 L-Methionine + 2 5'-Deoxyadenosine + 2 Oxidized [2Fe-2S] ferredoxin (R12423, EC 2.8.1.8). Catalysed by lipoyl synthase: lipA (D9C22_17335).
3. From the substrate of step 1: Octanoyl-[acp] => [Glycine cleavage system H]-N6-octanoyl-L-lysine. Reaction R12428.
4. [Glycine cleavage system H]-N6-octanoyl-L-lysine => Dihydrolipoylprotein. [Glycine cleavage system H]-N6-octanoyl-L-lysine + [Fe-S] cluster scaffold protein carrying a [4Fe-4S]2+ cluster + 2 S-Adenosyl-L-methionine + 2 Reduced [2Fe-2S] ferredoxin + 8 H+ <=> Dihydrolipoylprotein + [Fe-S] cluster scaffold protein + 2 Hydrogen sulfide + 4 Fe2+ + 2 L-Methionine + 2 5'-Deoxyadenosine + 2 Oxidized [2Fe-2S] ferredoxin (R12424, EC 2.8.1.8). Catalysed by lipoyl synthase: lipA.

Further reactions:
Pyruvate + Thiamin diphosphate => 2-(alpha-Hydroxyethyl)thiamine diphosphate. Pyruvate + Thiamin diphosphate <=> 2-(alpha-Hydroxyethyl)thiamine diphosphate + CO2 (R00014, EC 1.2.4.1). Catalysed by pyruvate dehydrogenase E1 component subunit alpha: D9C22_07835.
2-(alpha-Hydroxyethyl)thiamine diphosphate + Enzyme N6-(lipoyl)lysine <=> [Dihydrolipoyllysine-residue acetyltransferase] S-acetyldihydrolipoyllysine + Thiamin diphosphate (R03270, EC 1.2.4.1). Catalysed by pyruvate dehydrogenase E1 component subunit alpha: D9C22_07835.
Enzyme N6-(dihydrolipoyl)lysine <=> Enzyme N6-(lipoyl)lysine. Enzyme N6-(dihydrolipoyl)lysine + NAD+ <=> Enzyme N6-(lipoyl)lysine + NADH + H+ (R07618, EC 1.8.1.4). Catalysed by dihydrolipoyl dehydrogenase: lpdA.
Links Thiamin diphosphate + 3-Methyl-2-oxobutanoic acid and 2-Methyl-1-hydroxypropyl-ThPP. 3-Methyl-2-oxobutanoic acid + Thiamin diphosphate <=> 2-Methyl-1-hydroxypropyl-ThPP + CO2 (R07599, EC 1.2.4.4). Catalysed by 2-oxoisovalerate dehydrogenase E1 component subunit alpha: D9C22_12815; 2-oxoisovalerate dehydrogenase E1 component subunit beta: D9C22_12810.
Links 2-Methyl-1-hydroxypropyl-ThPP + Enzyme N6-(lipoyl)lysine and Thiamin diphosphate + [Dihydrolipoyllysine-residue (2-methylpropanoyl)transferase] S-(2-methylpropanoyl)dihydrolipoyllysine. 2-Methyl-1-hydroxypropyl-ThPP + Enzyme N6-(lipoyl)lysine <=> [Dihydrolipoyllysine-residue (2-methylpropanoyl)transferase] S-(2-methylpropanoyl)dihydrolipoyllysine + Thiamin diphosphate (R07600, EC 1.2.4.4). Catalysed by 2-oxoisovalerate dehydrogenase E1 component subunit alpha: D9C22_12815; 2-oxoisovalerate dehydrogenase E1 component subunit beta: D9C22_12810.
Links Thiamin diphosphate + 4-Methyl-2-oxopentanoate and 3-Methyl-1-hydroxybutyl-ThPP. 4-Methyl-2-oxopentanoate + Thiamin diphosphate <=> 3-Methyl-1-hydroxybutyl-ThPP + CO2 (R07601, EC 1.2.4.4). Catalysed by 2-oxoisovalerate dehydrogenase E1 component subunit alpha: D9C22_12815; 2-oxoisovalerate dehydrogenase E1 component subunit beta: D9C22_12810.
Links 3-Methyl-1-hydroxybutyl-ThPP + Enzyme N6-(lipoyl)lysine and Thiamin diphosphate + [Dihydrolipoyllysine-residue (2-methylpropanoyl)transferase] S-(3-methylbutanoyl)dihydrolipoyllysine. 3-Methyl-1-hydroxybutyl-ThPP + Enzyme N6-(lipoyl)lysine <=> [Dihydrolipoyllysine-residue (2-methylpropanoyl)transferase] S-(3-methylbutanoyl)dihydrolipoyllysine + Thiamin diphosphate (R07602, EC 1.2.4.4). Catalysed by 2-oxoisovalerate dehydrogenase E1 component subunit alpha: D9C22_12815; 2-oxoisovalerate dehydrogenase E1 component subunit beta: D9C22_12810.
Links Thiamin diphosphate + (S)-3-Methyl-2-oxopentanoic acid and 2-Methyl-1-hydroxybutyl-ThPP. (S)-3-Methyl-2-oxopentanoic acid + Thiamin diphosphate <=> 2-Methyl-1-hydroxybutyl-ThPP + CO2 (R07603, EC 1.2.4.4). Catalysed by 2-oxoisovalerate dehydrogenase E1 component subunit alpha: D9C22_12815; 2-oxoisovalerate dehydrogenase E1 component subunit beta: D9C22_12810.
Links 2-Methyl-1-hydroxybutyl-ThPP + Enzyme N6-(lipoyl)lysine and Thiamin diphosphate + [Dihydrolipoyllysine-residue (2-methylpropanoyl)transferase] S-(2-methylbutanoyl)dihydrolipoyllysine. 2-Methyl-1-hydroxybutyl-ThPP + Enzyme N6-(lipoyl)lysine <=> [Dihydrolipoyllysine-residue (2-methylpropanoyl)transferase] S-(2-methylbutanoyl)dihydrolipoyllysine + Thiamin diphosphate (R07604, EC 1.2.4.4). Catalysed by 2-oxoisovalerate dehydrogenase E1 component subunit alpha: D9C22_12815; 2-oxoisovalerate dehydrogenase E1 component subunit beta: D9C22_12810.
[Dihydrolipoyllysine-residue succinyltransferase] S-glutaryldihydrolipoyllysine => Enzyme N6-(dihydrolipoyl)lysine + Glutaryl-CoA. Glutaryl-CoA + Enzyme N6-(dihydrolipoyl)lysine <=> CoA + [Dihydrolipoyllysine-residue succinyltransferase] S-glutaryldihydrolipoyllysine (R02571, EC 2.3.1.61). Catalysed by 2-oxoglutarate dehydrogenase E2 component (dihydrolipoamide succinyltransferase): odhB (D9C22_10405).
[Dihydrolipoyllysine-residue succinyltransferase] S-succinyldihydrolipoyllysine => Succinyl-CoA + Enzyme N6-(dihydrolipoyl)lysine. Succinyl-CoA + Enzyme N6-(dihydrolipoyl)lysine <=> CoA + [Dihydrolipoyllysine-residue succinyltransferase] S-succinyldihydrolipoyllysine (R02570, EC 2.3.1.61). Catalysed by 2-oxoglutarate dehydrogenase E2 component (dihydrolipoamide succinyltransferase): odhB.

Modules complete in this genome:
Lipoic acid biosynthesis, animals and bacteria, octanoyl-ACP => dihydrolipoyl-H => dihydrolipoyl-E2 (M00883)
